One subsystem of DSM27147_S345.asm1 (Gibbons-Lab/2023_cdiff_venturelli), a genome-scale metabolic model of an organism or community that the file does not name: 4 reactions and 2 genes.
The model file names no subsystems; reactions are grouped by the subsystem or pathway that their identifiers have in BiGG, VMH, KEGG or MetaCyc, so a group may be only a fragment of its pathway.

- Cellobiose + H2O → 2 D-Glucose in the extracellular space. Beta glucosidase  cellobiose (EC 3.2.1.21, 3.2.1.74), encoded by DSM27147_S345_k141_34_16.
- H2O + Alpha Methyl D glucoside → D-Glucose + Methanol in the extracellular space. Beta glucosidase  methyl alpha D glucoside (EC 3.2.1.21), encoded by DSM27147_S345_k141_34_16.
- H2O + Beta Methylglucoside → D-Glucose + Methanol in the extracellular space. Beta glucosidase (EC 3.2.1.21), encoded by DSM27147_S345_k141_34_16.
- H2O + Salicin 6-phosphate → 2 Hydroxymethyl phenol + D-Glucose 6-phosphate in the cytosol. Salicin 6 phosphate glucohydrolase (EC 3.2.1.86), encoded by DSM27147_S345_k141_34_16 or (DSM27147_S345_k141_204_55 and DSM27147_S345_k141_34_16).

Subsystem: Carbohydrates and related molecules